Helicobacter_pylori (ecoevolab/modelajemetabolico2026): Fatty acid synthesis
Organism: Helicobacter pylori
3 reactions and 1 gene.
The model file names no subsystems; reactions are grouped by the subsystem or pathway that their identifiers have in BiGG, VMH, KEGG or MetaCyc, so a group may be only a fragment of its pathway.

1. Fatty acid biosynthesis (n-C14:1) (FASC141ACP)
   Dodecanoyl-ACP (n-C12:0ACP) + 2 H+ + Malonyl-[acyl-carrier protein] + NADPH => Acyl carrier protein + CO2 + H2O + NADP+ + Cis-tetradec-7-enoyl-[acyl-carrier protein] (n-C14:1)  (cytosol)
   MetaNetX MNXR99417

2. B-ketoacyl synthetase (n-C18:1) (KAS17)
   Acetyl-CoA + 22 H+ + 8 Malonyl CoA + 15 NADPH => 8 CO2 + 9 CoA + 7 H2O + 15 NADP+ + Octadecenoate (n-C18:1)  (cytosol)
   Genes: OW489_RS02650 [WP_001065844_1]
   MetaNetX MNXR100915

3. B-ketoacyl synthetase (n-C16:1) (KAS7)
   Acetyl-CoA + 19 H+ + 7 Malonyl CoA + 13 NADPH => 7 CO2 + 8 CoA + 6 H2O + Hexadecenoate (n-C16:1) + 13 NADP+  (cytosol)
   Genes: OW489_RS02650 [WP_001065844_1]
   MetaNetX MNXR100923